Model Exported from COBRA Toolbox (BrunoAGSa/Optimisation-of-curcumin-production-using-an-engineered-Saccharomyces-cerevisiae-model): Reactions with no subsystem (part 4 of 16)
Organism: Saccharomyces cerevisiae S288C
3335 reactions and 917 genes.

reaction | equation | compartment | EC | gene rule | PMID
pyrimidine-nucleoside phosphorylase (uracil) | phosphate + uridine <=> alpha-D-ribose 1-phosphate + uracil | cytoplasm | - | - | -
uracil phosphoribosyltransferase | PRPP + uracil => diphosphate + UMP | cytoplasm | - | FUR1 | -
5'-nucleotidase (UMP) | H2O + UMP => phosphate + uridine | cytoplasm | - | PHM8 or SDT1 | -
uridine kinase (ATP:uridine) | ATP + uridine => ADP + H+ + UMP | cytoplasm | - | URK1 | -
UMP kinase | ATP + UMP => ADP + UDP | cytoplasm | - | URA6 | -
UMP transport | UMP (s_1545) <=> UMP (s_1548) | cytoplasm | - | - | -
UMP kinase | ATP + UMP => ADP + UDP | cytoplasm | - | URA6 | -
uridine kinase (GTP:uridine) | GTP + uridine => GDP + H+ + UMP | cytoplasm | - | URK1 | -
uridine hydrolase | H2O + uridine => D-ribose + uracil | cytoplasm | - | URH1 | -
ribokinase | ATP + D-ribose => ADP + H+ + ribose-5-phosphate | cytoplasm | - | RBK1 | -
ribose-5-phosphate isomerase | D-ribulose 5-phosphate <=> ribose-5-phosphate | cytoplasm | - | RKI1 | -
transketolase 1 | D-xylulose 5-phosphate + ribose-5-phosphate <=> glyceraldehyde 3-phosphate + sedoheptulose 7-phosphate | cytoplasm | - | TKL2 or TKL1 | -
glyceraldehyde-3-phosphate dehydrogenase | glyceraldehyde 3-phosphate + NAD + phosphate <=> 1,3-bisphospho-D-glycerate + H+ + NADH | cytoplasm | - | TDH3 or TDH1 or TDH2 | -
diphosphoglyceromutase | 1,3-bisphospho-D-glycerate <=> 2,3-bisphospho-D-glyceric acid + H+ | cytoplasm | - | GPM1 | -
phosphoglycerate kinase | 1,3-bisphospho-D-glycerate + ADP <=> 3-phosphoglycerate + ATP | cytoplasm | - | PGK1 | -
phosphoglycerate dehydrogenase | 3-phosphoglycerate + NAD => 3-phospho-hydroxypyruvate + H+ + NADH | cytoplasm | - | SER3 or SER33 | -
phosphoserine transaminase | 3-phospho-hydroxypyruvate + L-glutamate => 2-oxoglutarate + 3-phospho-serine | cytoplasm | - | SER1 | -
L-erythro-4-hydroxyglutamate:2-oxoglutarate aminotransferase | 2-oxoglutarate + erythro-4-hydroxy-L-glutamic acid => 4-hydroxy-2-oxoglutarate + L-glutamate | cytoplasm | - | AAT2 | -
4-hydroxy-2-oxoglutarate transport | 4-hydroxy-2-oxoglutarate (s_0282) <=> 4-hydroxy-2-oxoglutarate (s_0284) | cytoplasm | - | - | -
glutamate 5-kinase | ATP + L-glutamate => ADP + L-gamma-glutamyl phosphate | cytoplasm | - | PRO1 | -
glutamate-5-semialdehyde dehydrogenase | H+ + L-gamma-glutamyl phosphate + NADPH => L-glutamic 5-semialdehyde + NADP(+) + phosphate | cytoplasm | - | PRO2 | -
L-glutamate 5-semialdehyde dehydratase | L-glutamic 5-semialdehyde <=> 1-pyrroline-5-carboxylate + H+ + H2O | cytoplasm | - | - | -
pyrroline-5-carboxylate reductase | 1-pyrroline-5-carboxylate + 2 H+ + NADPH => L-proline + NADP(+) | cytoplasm | - | PRO3 | -
L-proline transport | H+ (s_0796) + L-proline (s_1036) <=> H+ (s_0794) + L-proline (s_1035) | cytoplasm | - | GAP1 or PUT4 | -
L-proline transport | L-proline (s_1035) <=> L-proline (s_1037) | cytoplasm | - | - | -
proline oxidase (NAD) | FAD + L-proline => 1-pyrroline-5-carboxylate + FADH2 | cytoplasm | - | PUT1 | -
NADP(+) transport, cytoplasm-lipid particle | NADP(+) (s_1207) <=> NADP(+) (s_2953) | cytoplasm | - | - | -
glutamate decarboxylase | H+ + L-glutamate => CO2 + gamma-aminobutyrate | cytoplasm | - | GAD1 | -
4-aminobutyrate transport | gamma-aminobutyrate (s_0734) <=> gamma-aminobutyrate (s_0738) | cytoplasm | - | - | -
glutamate dehydrogenase (NAD) | H2O + L-glutamate + NAD => 2-oxoglutarate + ammonium + H+ + NADH | cytoplasm | - | GDH2 | -
leucine transaminase | 2-oxoglutarate + L-leucine <=> 4-methyl-2-oxopentanoate + L-glutamate | cytoplasm | - | BAT2 | -
4-methyl-2-oxopentanoate decarboxylase | 4-methyl-2-oxopentanoate + H+ => 3-methylbutanal + CO2 | cytoplasm | - | THI3 | -
aldehyde dehydrogenase (isoamyl alcohol, NAD) | 3-methylbutanal + H+ + NADH => isoamylol + NAD | cytoplasm | - | ADH5 or SFA1 or ADH1 | -
alcohol acetyltransferase (isoamyl alcohol) | acetyl-CoA + isoamylol => CoA + isoamyl acetate | cytoplasm | - | ATF2 or ATF1 | -
isoamyl acetate-hydrolyzing esterase | H2O + isoamyl acetate => acetate + H+ + isoamylol | cytoplasm | - | IAH1 | -
acetate transport | acetate (s_0362) <=> acetate (s_0364) | cytoplasm | - | ADY2 | -
acetate transport | acetate (s_0362) <=> acetate (s_0366) | cytoplasm | - | - | -
acetyl-CoA synthetase nuclear | acetate + ATP + CoA => acetyl-CoA + AMP + diphosphate | cytoplasm | - | ACS2 | -
homocitrate synthase | 2-oxoglutarate + acetyl-CoA + H2O => CoA + H+ + homocitrate | cytoplasm | - | LYS21 or LYS20 | -
acetyl-CoA transport | acetyl-CoA (s_0373) <=> acetyl-CoA (s_0377) | cytoplasm | - | - | -
isoamyl alcohol transport | isoamylol (s_0929) <=> isoamylol (s_0930) | cytoplasm | - | - | -
isoamyl alcohol transport | isoamylol (s_0929) <=> isoamylol (s_0931) | cytoplasm | - | - | -
isoamyl acetate transport | isoamyl acetate (s_0927) => isoamyl acetate (s_0928) | cytoplasm | - | - | -
aldehyde dehydrogenase (isoamyl alcohol, NADP) | 3-methylbutanal + H+ + NADPH => isoamylol + NADP(+) | cytoplasm | - | ADH7 or ADH6 | -
3-methylbutanal transport | 3-methylbutanal (s_0234) <=> 3-methylbutanal (s_0235) | cytoplasm | - | - | -
3-methylbutanal transport | 3-methylbutanal (s_0234) <=> 3-methylbutanal (s_0236) | cytoplasm | - | - | -
aldehyde dehydrogenase (isoamyl alcohol, NAD) | 3-methylbutanal + H+ + NADH => isoamylol + NAD | cytoplasm | - | ADH4 or ADH3 | -
glutamine synthetase | ammonium + ATP + L-glutamate => ADP + H+ + L-glutamine + phosphate | cytoplasm | - | GLN1 | -
4-amino-4-deoxychorismate synthase | chorismate + L-glutamine => 4-amino-4-deoxychorismate + L-glutamate | cytoplasm | - | ABZ1 | -
4-aminobenzoate synthase | 4-amino-4-deoxychorismate => 4-aminobenzoate + H+ + pyruvate | cytoplasm | - | ABZ2 | -
4-aminobenzoate transport | 4-aminobenzoate (s_0271) <=> 4-aminobenzoate (s_0272) | cytoplasm | - | - | -
4-aminobenzoate transport | 4-aminobenzoate (s_0271) <=> 4-aminobenzoate (s_0273) | cytoplasm | - | - | -
dihydropteroate synthase | 2-amino-6-(hydroxymethyl)-7,8-dihydropteridin-4-ol + 4-aminobenzoate => 7,8-dihydropteroate + H2O | cytoplasm | - | FOL1 | -
dihydropteroate transport | 7,8-dihydropteroate (s_0347) <=> 7,8-dihydropteroate (s_0348) | cytoplasm | - | - | -
dihydropteroate synthase | (2-amino-4-hydroxy-7,8-dihydropteridin-6-yl)methyl trihydrogen diphosphate + 4-aminobenzoate => 7,8-dihydropteroate + diphosphate | cytoplasm | - | FOL1 | -
pyruvate carboxylase | ATP + bicarbonate + pyruvate => ADP + H+ + oxaloacetate + phosphate | cytoplasm | - | PYC2 or PYC1 | -
phosphoenolpyruvate carboxykinase | ATP + oxaloacetate => ADP + CO2 + phosphoenolpyruvate | cytoplasm | - | PCK1 | -
3-deoxy-D-arabino-heptulosonate 7-phosphate synthetase | D-erythrose 4-phosphate + H2O + phosphoenolpyruvate => 7-phospho-2-dehydro-3-deoxy-D-arabino-heptonic acid + phosphate | cytoplasm | - | ARO4 or ARO3 | -
3-dehydroquinate synthase | 7-phospho-2-dehydro-3-deoxy-D-arabino-heptonic acid => 3-dehydroquinate + phosphate | cytoplasm | - | ARO1 | -
3-dehydroquinate dehydratase | 3-dehydroquinate => 3-dehydroshikimate + H2O | cytoplasm | - | ARO1 | -
shikimate dehydrogenase | 3-dehydroshikimate + H+ + NADPH => NADP(+) + shikimate | cytoplasm | - | ARO1 | -
shikimate kinase | ATP + shikimate => 3-phosphoshikimic acid + ADP + H+ | cytoplasm | - | ARO1 | -
3-phosphoshikimate 1-carboxyvinyltransferase | 3-phosphoshikimic acid + phosphoenolpyruvate => 5-O-(1-carboxyvinyl)-3-phosphoshikimic acid + phosphate | cytoplasm | - | ARO1 | -
chorismate synthase | 5-O-(1-carboxyvinyl)-3-phosphoshikimic acid => chorismate + phosphate | cytoplasm | - | ARO2 | -
anthranilate synthase | chorismate + L-glutamine => anthranilate + H+ + L-glutamate + pyruvate | cytoplasm | - | TRP2 and TRP3 | -
histidinol-phosphate transaminase | 3-(imidazol-4-yl)-2-oxopropyl dihydrogen phosphate + L-glutamate => 2-oxoglutarate + L-histidinol phosphate | cytoplasm | - | HIS5 | -
ornithine transaminase | 2-oxoglutarate + ornithine => L-glutamate + L-glutamic 5-semialdehyde | cytoplasm | - | CAR2 | -
phenylalanine transaminase | 2-oxoglutarate + L-phenylalanine <=> keto-phenylpyruvate + L-glutamate | cytoplasm | - | ARO8 | -
phenylpyruvate decarboxylase | H+ + keto-phenylpyruvate => CO2 + phenylacetaldehyde | cytoplasm | - | ARO10 | -
aldehyde dehydrogenase (2-phenylethanol, NAD) | H+ + NADH + phenylacetaldehyde => 2-phenylethanol + NAD | cytoplasm | - | ADH5 or SFA1 or ADH1 | -
alcohol acetyltransferase (phenylethanol alcohol) | 2-phenylethanol + acetyl-CoA => CoA + phenethyl acetate | cytoplasm | - | ATF2 or ATF1 | -
phenethyl acetate transport | phenethyl acetate (s_1316) => phenethyl acetate (s_1317) | cytoplasm | - | - | -
2-phenylethanol transport | 2-phenylethanol (s_0186) <=> 2-phenylethanol (s_0185) | cytoplasm | - | - | -
2-phenylethanol transport | 2-phenylethanol (s_0187) <=> 2-phenylethanol (s_0185) | cytoplasm | - | - | -
aldehyde dehydrogenase (2-phenylethanol, NADP) | H+ + NADPH + phenylacetaldehyde => 2-phenylethanol + NADP(+) | cytoplasm | - | ADH7 or ADH6 | -
aldehyde dehydrogenase (phenylacetaldehyde, NAD) | H2O + NAD + phenylacetaldehyde => 2 H+ + NADH + phenylacetic acid | cytoplasm | - | ALD3 or ALD2 | -
phenylacetaldehyde transport | phenylacetaldehyde (s_1318) <=> phenylacetaldehyde (s_1319) | cytoplasm | - | - | -
phenylacetaldehyde transport | phenylacetaldehyde (s_1318) <=> phenylacetaldehyde (s_1320) | cytoplasm | - | - | -
aldehyde dehydrogenase (2-phenylethanol, NAD) | H+ + NADH + phenylacetaldehyde => 2-phenylethanol + NAD | cytoplasm | - | ADH4 or ADH3 | -
phenylalanine transaminase | L-phenylalanine + pyruvate <=> keto-phenylpyruvate + L-alanine | cytoplasm | - | ARO9 | -
tryptophan transaminase | keto-phenylpyruvate + L-tryptophan => indole-3-pyruvate + L-phenylalanine | cytoplasm | - | ARO9 | -
indole-3-pyruvate decarboxylase | H+ + indole-3-pyruvate => CO2 + indol-3-ylacetaldehyde | cytoplasm | - | PDC6 or PDC1 or PDC5 | -
aldehyde dehydrogenase (tryptophol, NAD) | H+ + indol-3-ylacetaldehyde + NADH => NAD + tryptophol | cytoplasm | - | ADH5 or SFA1 or ADH1 | -
tryptophol transport | tryptophol (s_1529) <=> tryptophol (s_1530) | cytoplasm | - | - | -
tryptophol transport | tryptophol (s_1529) <=> tryptophol (s_1531) | cytoplasm | - | - | -
indole-3-acetaldehyde transport | indol-3-ylacetaldehyde (s_0850) <=> indol-3-ylacetaldehyde (s_0852) | cytoplasm | - | - | -
aldehyde dehydrogenase (indole-3-acetaldehyde, NAD) | H2O + indol-3-ylacetaldehyde + NAD => 2 H+ + indole-3-acetate + NADH | cytoplasm | - | ALD4 | -
aldehyde dehydrogenase (tryptophol, NAD) | H+ + indol-3-ylacetaldehyde + NADH => NAD + tryptophol | cytoplasm | - | ADH4 or ADH3 | -
indole-3-acetaldehyde transport | indol-3-ylacetaldehyde (s_0850) <=> indol-3-ylacetaldehyde (s_0851) | cytoplasm | - | - | -
Phenylalanine ammonia-lyase | L-phenylalanine => ammonium + cinnamic acid | cytoplasm | - | PAL | -
Trans-cinnamate 4-monooxyGenase | cinnamic acid + NADPH + oxygen => NADP(+) + coumaric acid + H2O | cytoplasm | - | C4H | -
4-hydrophenylacetate 3-monooxyGenase | coumaric acid + FADH2 => FAD + caffeic acid | cytoplasm | - | hpaBC | -
L-phenylalanine transport | H+ (s_0796) + L-phenylalanine (s_1033) <=> H+ (s_0794) + L-phenylalanine (s_1032) | cytoplasm | - | BAP2 or AGP1 or BAP3 or GAP1 or TAT2 | -
phenylalanine transport | L-phenylalanine (s_1032) => L-phenylalanine (s_1034) | cytoplasm | - | - | -
phenylalanyl-tRNA synthetase | ATP + L-phenylalanine + tRNA(Phe), mitchondrial => AMP + diphosphate + Phe-tRNA(Phe) | cytoplasm | - | MSF1 | -
8-amino-7-oxononanoate synthase | L-alanine + pimeloyl-CoA => 8-amino-7-oxononanoate + CO2 + CoA + 4 H+ | cytoplasm | - | - | -
adenosylmethionine-8-amino-7-oxononanoate transaminase | 8-amino-7-oxononanoate + S-adenosyl-L-methionine <=> 7,8-diaminononanoate + S-adenosyl-4-methylthio-2-oxobutanoate | cytoplasm | - | BIO3 | -
dethiobiotin synthase | 7,8-diaminononanoate + ATP + CO2 <=> ADP + dethiobiotin + 3 H+ + phosphate | cytoplasm | - | BIO4 | -
biotin synthase | dethiobiotin + polysulphur <=> biotin + 2 H+ | cytoplasm | - | BIO2 | -
biotin-[acetyl-CoA-carboxylase] ligase | ATP + biotin + H+ => biotinyl-5'-AMP + diphosphate | cytoplasm | - | BPL1 | -
7,8-diaminononanoate transport | 7,8-diaminononanoate (s_0342) <=> 7,8-diaminononanoate (s_0341) | cytoplasm | - | - | -
8-Amino-7-oxononanoate transport | 8-amino-7-oxononanoate (s_0354) + H+ (s_0796) <=> 8-amino-7-oxononanoate (s_0352) + H+ (s_0794) | cytoplasm | - | BIO5 | -
alanine glyoxylate aminotransferase | glyoxylate + L-alanine => L-glycine + pyruvate | cytoplasm | - | AGX1 | -
glycine hydroxymethyltransferase | L-serine + THF <=> 5,10-methylenetetrahydrofolate + H2O + L-glycine | cytoplasm | - | SHM2 | -
5,10-methylenetetrahydrofolate reductase (NADPH) | 5,10-methylenetetrahydrofolate + 2 H+ + NADPH => 5-methyltetrahydrofolate + NADP(+) | cytoplasm | - | MET13 or MET12 | -
methionine synthase | 5-methyltetrahydrofolate + L-homocysteine => H+ + L-methionine + THF | cytoplasm | - | MET6 | -
L-methionine transport | H+ (s_0796) + L-methionine (s_1030) <=> H+ (s_0794) + L-methionine (s_1029) | cytoplasm | - | BAP2 or AGP1 or BAP3 or GNP1 or MUP1 or MUP3 or GAP1 | -
tetrahydrofolate:L-glutamate gamma-ligase (ADP-forming) | ATP + L-glutamate + THF <=> 5,6,7,8-tetrahydrofolyl-L-glutamic acid + ADP + H+ + phosphate | cytoplasm | - | RMA1 or MET7 | -
methylenetetrahydrofolate dehydrogenase (NAD) | 5,10-methylenetetrahydrofolate + NAD => 5,10-methenyl-THF + NADH | cytoplasm | - | MTD1 | -
thymidylate synthase | 5,10-methylenetetrahydrofolate + dUMP => dihydrofolic acid + dTMP | cytoplasm | - | CDC21 | -
dihydrofolate transport | dihydrofolic acid (s_0625) <=> dihydrofolic acid (s_0626) | cytoplasm | - | - | -
dihydrofolate reductase | dihydrofolic acid + H+ + NADPH => NADP(+) + THF | cytoplasm | - | DFR1 | -
isocitrate dehydrogenase | isocitrate + NADP(+) => 2-oxoglutarate + CO2 + NADPH | cytoplasm | - | IDP1 | -
homocitrate synthase | 2-oxoglutarate + acetyl-CoA + H2O => CoA + H+ + homocitrate | cytoplasm | - | LYS21 or LYS20 | -
2-methylcitrate dehydratase | homocitrate <=> but-1-ene-1,2,4-tricarboxylic acid + H2O | cytoplasm | - | LYS4 | -
homoacontinate hydratase | but-1-ene-1,2,4-tricarboxylic acid + H2O <=> homoisocitrate | cytoplasm | - | LYS4 | -
homoisocitrate dehydrogenase | homoisocitrate + NAD => 2-oxoadipic acid + CO2 + H+ + NADH | cytoplasm | - | LYS12 | -
2-oxoadipate and 2-oxoglutarate transport | 2-oxoadipic acid (s_0177) + 2-oxoglutarate (s_0180) <=> 2-oxoadipic acid (s_0176) + 2-oxoglutarate (s_0182) | cytoplasm | - | ODC2 or ODC1 | -
AKG transporter, mitochonrial | 2-oxoglutarate (s_0180) + citrate (s_0524) <=> 2-oxoglutarate (s_0182) + citrate (s_0522) | cytoplasm | - | YHM2 | -
oxoglutarate/malate exchange | (S)-malate (s_0066) + 2-oxoglutarate (s_0182) => (S)-malate (s_0068) + 2-oxoglutarate (s_0180) | cytoplasm | - | ODC2 or ODC1 | -
malic enzyme (NAD) | (S)-malate + NAD => CO2 + NADH + pyruvate | cytoplasm | - | MAE1 | -
pyruvate dehydrogenase | CoA + NAD + pyruvate => acetyl-CoA + CO2 + NADH | cytoplasm | - | PDB1 and PDA1 and LPD1 and PDX1 and LAT1 | -
D-lactate/pyruvate antiport | (R)-lactate (s_0025) + pyruvate (s_1401) <=> (R)-lactate (s_0027) + pyruvate (s_1399) | cytoplasm | - | - | -
(R)-lactate:ferricytochrome-c 2-oxidoreductase | (R)-lactate + 2 ferricytochrome c => 2 ferrocytochrome c + pyruvate | cytoplasm | - | (DLD2 and CYC7) or (DLD2 and CYC1) | -
ferrocytochrome-c:hydrogen-peroxide oxidoreductase | 2 ferrocytochrome c + hydrogen peroxide => 2 ferricytochrome c + 2 H2O | cytoplasm | - | (CYC7 and CCP1) or (CYC1 and CCP1) | -
(R)-lactate:ferricytochrome-c 2-oxidoreductase | (R)-lactate + 2 ferricytochrome c => 2 ferrocytochrome c + pyruvate | cytoplasm | - | (DLD1 and CYC7) or (DLD1 and CYC1) or (CYC7 and DLD3) or (DLD3 and CYC1) | -
ferrocytochrome-c:oxygen oxidoreductase | 4 ferrocytochrome c + 8 H+ + oxygen => 4 ferricytochrome c + 4 H+ + 2 H2O | cytoplasm | - | (COX1 and COX2 and COX3 and COX9 and CYC7 and COX4 and COX13 and COX6 and COX5B and COX12 and COX8 and COX7) or (COX1 and COX2 and COX3 and COX9 and CYC7 and COX4 and COX13 and COX6 and COX12 and COX8 and COX7 and COX5A) or (COX1 and COX2 and COX3 and COX9 and COX4 and COX13 and COX6 and COX5B and CYC1 and COX12 and COX8 and COX7) or (COX1 and COX2 and COX3 and COX9 and COX4 and COX13 and COX6 and CYC1 and COX12 and COX8 and COX7 and COX5A) | -
(S)-lactate:ferricytochrome-c 2-oxidoreductase | (S)-lactate + 2 ferricytochrome c => 2 ferrocytochrome c + pyruvate | cytoplasm | - | (CYC7 and CYB2) or (CYC1 and CYB2) | -
pyruvate decarboxylase | H+ + pyruvate => acetaldehyde + CO2 | cytoplasm | - | PDC6 or PDC1 or PDC5 | -
acetaldehyde condensation | 2 acetaldehyde => (R)-acetoin | cytoplasm | - | PDC6 or PDC1 or PDC5 | -
pyruvate decarboxylase (acetoin-forming) | acetaldehyde + H+ + pyruvate => (R)-acetoin + CO2 | cytoplasm | - | PDC6 or PDC1 or PDC5 | -
alcohol dehydrogenase, (acetaldehyde to ethanol) | acetaldehyde + H+ + NADH => ethanol + NAD | cytoplasm | - | ADH5 or ADH1 | -
alcohol acetyltransferase (ethanol) | acetyl-CoA + ethanol => CoA + ethyl acetate | cytoplasm | - | ATF2 or ATF1 | -
ethyl acetate-hydrolyzing esterase | ethyl acetate + H2O => acetate + ethanol + H+ | cytoplasm | - | IAH1 | -
alcohol dehydrogenase (ethanol to acetaldehyde) | ethanol + NAD => acetaldehyde + H+ + NADH | cytoplasm | - | ADH2 | -
acetaldehyde dehydrogenase | acetaldehyde + H2O + NAD => acetate + H+ + NADH | cytoplasm | - | ALD2 | -
acetaldehyde transport | acetaldehyde (s_0361) <=> acetaldehyde (s_0359) | cytoplasm | - | - | -
acetaldehyde transport | acetaldehyde (s_0360) <=> acetaldehyde (s_0359) | cytoplasm | - | - | -
ethanol transport | ethanol (s_0680) <=> ethanol (s_0681) | cytoplasm | - | - | -
ethanol transport, mitochondrial | ethanol (s_0680) <=> ethanol (s_0682) | cytoplasm | - | - | -
acetic ester transport | ethyl acetate (s_0685) => ethyl acetate (s_0686) | cytoplasm | - | - | -
kynurenine aminotransferase | L-kynurenine + pyruvate <=> L-alanine + kynurenic acid | cytoplasm | - | BNA3 | -
g-glutamyltransferase | glutathione + L-alanine => L-cysteinylglycine + L-gamma-glutamyl-L-alanine | cytoplasm | - | ECM38 | -
tyrosine transaminase | 3-(4-hydroxyphenyl)pyruvate + L-alanine <=> L-tyrosine + pyruvate | cytoplasm | - | ARO9 | -
Tyrosine ammonia-lyase | L-tyrosine => ammonium + coumaric acid | cytoplasm | - | TAL | -
L-tyrosine transport | L-tyrosine (s_1055) <=> L-tyrosine (s_1051) | cytoplasm | - | ATG22 | -
L-tyrosine transport | H+ (s_0802) + L-tyrosine (s_1051) => H+ (s_0794) + L-tyrosine (s_1055) | cytoplasm | - | VBA2 or AVT1 | -
L-tyrosine transport | H+ (s_0802) + L-tyrosine (s_1055) => H+ (s_0794) + L-tyrosine (s_1051) | cytoplasm | - | AVT3 or AVT4 | -
L-tyrosine transport | H+ (s_0796) + L-tyrosine (s_1052) <=> H+ (s_0794) + L-tyrosine (s_1051) | cytoplasm | - | BAP2 or TAT1 or AGP1 or BAP3 or GAP1 or TAT2 | -
tyrosine transport | L-tyrosine (s_1051) => L-tyrosine (s_1053) | cytoplasm | - | - | -
tyrosyl-tRNA synthetase | ATP + L-tyrosine + tRNA(Tyr), mitchondrial => AMP + diphosphate + Tyr-tRNA(Tyr) | cytoplasm | - | MSY1 | -
tyrosine transport | L-tyrosine (s_1051) <=> L-tyrosine (s_1054) | cytoplasm | - | - | -
pyruvate transport | H+ (s_0796) + pyruvate (s_1400) <=> H+ (s_0794) + pyruvate (s_1399) | cytoplasm | - | JEN1 | -
pyruvate transport | H+ (s_0794) + pyruvate (s_1399) => H+ (s_0799) + pyruvate (s_1401) | cytoplasm | - | (MPC1 and MPC3) or (MPC1 and MPC2) | -
L-alanine transport | H+ (s_0796) + L-alanine (s_0956) <=> H+ (s_0794) + L-alanine (s_0955) | cytoplasm | - | BAP2 or AGP1 or BAP3 or GAP1 or TAT2 or PUT4 or DIP5 | -
spontaneous kynurenic acid to quinaldic acid | kynurenic acid => quinaldic acid | cytoplasm | - | - | -
ubiquinol:ferricytochrome c reductase | 2 ferricytochrome c + 2 H+ + ubiquinol-6 => 2 ferrocytochrome c + 4 H+ + ubiquinone-6 | cytoplasm | - | (COB and COR1 and QCR7 and RIP1 and CYC7 and QCR6 and QCR9 and QCR10 and QCR8 and CYT1 and QCR2) or (COB and COR1 and QCR7 and RIP1 and QCR6 and QCR9 and QCR10 and QCR8 and CYC1 and CYT1 and QCR2) | -
citrate transport | (S)-malate (s_0068) + citrate (s_0522) <=> (S)-malate (s_0066) + citrate (s_0524) | cytoplasm | - | CTP1 | -
malate transport | (S)-malate (s_0066) + phosphate (s_1326) => (S)-malate (s_0068) + phosphate (s_1322) | cytoplasm | - | DIC1 | -
alpha-ketoglutarate/malate transporter | (S)-malate (s_0067) + 2-oxoglutarate (s_0180) <=> (S)-malate (s_0066) + 2-oxoglutarate (s_0181) | cytoplasm | - | - | -
citrate/malate antiport | (S)-malate (s_0066) + citrate (s_0525) <=> (S)-malate (s_0069) + citrate (s_0522) | cytoplasm | - | - | -
malate dehydrogenase, peroxisomal | (S)-malate + NAD <=> H+ + NADH + oxaloacetate | cytoplasm | - | MDH3 | -
aspartate transaminase | 2-oxoglutarate + L-aspartate <=> L-glutamate + oxaloacetate | cytoplasm | - | AAT2 | -
tyrosine transaminase | 3-(4-hydroxyphenyl)pyruvate + L-glutamate => 2-oxoglutarate + L-tyrosine | cytoplasm | - | AAT2 | -
L-erythro-4-hydroxyglutamate:2-oxoglutarate aminotransferase | 2-oxoglutarate + erythro-4-hydroxy-L-glutamic acid => 4-hydroxy-2-oxoglutarate + L-glutamate | cytoplasm | - | AAT2 | -
aspartate-glutamate transporter | L-aspartate (s_0973) + L-glutamate (s_0995) <=> L-aspartate (s_0976) + L-glutamate (s_0991) | cytoplasm | - | - | -
saccharopine dehydrogenase (NADP, L-glutamate forming) | H+ + L-allysine + L-glutamate + NADPH => H2O + L-saccharopine + NADP(+) | cytoplasm | - | LYS9 | -
saccharopine dehydrogenase (NAD, L-lysine forming) | H2O + L-saccharopine + NAD => 2-oxoglutarate + H+ + L-lysine + NADH | cytoplasm | - | LYS1 | -
taurine dioxygenase | 2-oxoglutarate + oxygen + taurine => aminoacetaldehyde + CO2 + H+ + succinate + sulphite | cytoplasm | - | JLP1 | -
succinate transport | phosphate (s_1326) + succinate (s_1458) => phosphate (s_1322) + succinate (s_1460) | cytoplasm | - | DIC1 | -
succinate-fumarate transport | fumarate (s_0727) + succinate (s_1458) => fumarate (s_0725) + succinate (s_1460) | cytoplasm | - | SFC1 | -
dihydoorotic acid dehydrogenase | (S)-dihydroorotate + fumarate => orotate + succinate | cytoplasm | - | URA1 | -
orotate phosphoribosyltransferase | diphosphate + orotidine 5'-(dihydrogen phosphate) <=> orotate + PRPP | cytoplasm | - | URA5 or URA10 | -
ATP phosphoribosyltransferase | ATP + PRPP => 5-phosphoribosyl-ATP + diphosphate | cytoplasm | - | HIS1 | -
phosphoribosyl-ATP pyrophosphatase | 5-phosphoribosyl-ATP + H2O => 1-(5-phosphoribosyl)-5'-AMP + diphosphate + H+ | cytoplasm | - | HIS4 | -
phosphoribosyl-AMP cyclohydrolase | 1-(5-phosphoribosyl)-5'-AMP + H2O => 1-(5-phospho-D-ribosyl)-5-[(5-phospho-D-ribosylamino)methylideneamino]imidazole-4-carboxamide | cytoplasm | - | HIS4 | -
1-(5-phosphoribosyl)-5-[(5-phosphoribosylamino)methylideneamino)imidazole-4-carboxamide isomerase | 1-(5-phospho-D-ribosyl)-5-[(5-phospho-D-ribosylamino)methylideneamino]imidazole-4-carboxamide => 5-[(5-phospho-1-deoxy-D-ribulos-1-ylamino)methylideneamino]-1-(5-phospho-D-ribosyl)imidazole-4-carboxamide | cytoplasm | - | HIS6 | -
Imidazole-glycerol-3-phosphate synthase | 5-[(5-phospho-1-deoxy-D-ribulos-1-ylamino)methylideneamino]-1-(5-phospho-D-ribosyl)imidazole-4-carboxamide + L-glutamine => AICAR + D-erythro-1-(imidazol-4-yl)glycerol 3-phosphate + H+ + L-glutamate | cytoplasm | - | HIS7 | -
imidazoleglycerol-phosphate dehydratase | D-erythro-1-(imidazol-4-yl)glycerol 3-phosphate => 3-(imidazol-4-yl)-2-oxopropyl dihydrogen phosphate + H2O | cytoplasm | - | HIS3 | -
valine transaminase | 2-oxoglutarate + L-valine <=> 3-methyl-2-oxobutanoate + L-glutamate | cytoplasm | - | BAT2 | -
3-methyl-2-oxobutanoate decarboxylase | 3-methyl-2-oxobutanoate + H+ => CO2 + isobutyraldehyde | cytoplasm | - | PDC6 or PDC1 or PDC5 | -
aldehyde dehydrogenase (isobutyl alcohol, NAD) | H+ + isobutyraldehyde + NADH => isobutanol + NAD | cytoplasm | - | ADH5 or SFA1 or ADH1 | -
alcohol acetyltransferase (isobutyl alcohol) | acetyl-CoA + isobutanol => CoA + isobutyl acetate | cytoplasm | - | ATF2 or ATF1 | -
isobutyl acetate-hydrolyzing esterase | H2O + isobutyl acetate => acetate + H+ + isobutanol | cytoplasm | - | IAH1 | -
isobutyl alcohol transport | isobutanol (s_0932) <=> isobutanol (s_0933) | cytoplasm | - | - | -
isobutyl alcohol transport | isobutanol (s_0932) <=> isobutanol (s_0934) | cytoplasm | - | - | -
isobutyl acetate transport | isobutyl acetate (s_0935) => isobutyl acetate (s_0936) | cytoplasm | - | - | -
aldehyde dehydrogenase (isobutyl alcohol, NADP) | H+ + isobutyraldehyde + NADPH => isobutanol + NADP(+) | cytoplasm | - | ADH7 or ADH6 | -
2-methylpropanal transport | isobutyraldehyde (s_0937) <=> isobutyraldehyde (s_0938) | cytoplasm | - | - | -
2-methylpropanal transport | isobutyraldehyde (s_0937) <=> isobutyraldehyde (s_0939) | cytoplasm | - | - | -
aldehyde dehydrogenase (isobutyl alcohol, NAD) | H+ + isobutyraldehyde + NADH => isobutanol + NAD | cytoplasm | - | ADH4 or ADH3 | -
aspartate-glutamate transporter | L-aspartate (s_0975) + L-glutamate (s_0991) => L-aspartate (s_0973) + L-glutamate (s_0993) | cytoplasm | - | AGC1 | -
asparagine synthase (glutamine-hydrolysing) | ATP + H2O + L-aspartate + L-glutamine => AMP + diphosphate + H+ + L-asparagine + L-glutamate | cytoplasm | - | ASN2 or ASN1 | -
L-asparaginase | H2O + L-asparagine => ammonium + L-aspartate | cytoplasm | - | ASP1 | -
aspartate carbamoyltransferase | carbamoyl phosphate + L-aspartate => H+ + N-carbamoyl-L-aspartate + phosphate | cytoplasm | - | URA2 | -
dihydroorotase | (S)-dihydroorotate + H2O <=> H+ + N-carbamoyl-L-aspartate | cytoplasm | - | URA4 | -
aspartate kinase | ATP + L-aspartate => 4-phospho-L-aspartate + ADP | cytoplasm | - | HOM3 | -
aspartate-semialdehyde dehydrogenase | 4-phospho-L-aspartate + H+ + NADPH => L-aspartate 4-semialdehyde + NADP(+) + phosphate | cytoplasm | - | HOM2 | -
homoserine dehydrogenase (NADH) | H+ + L-aspartate 4-semialdehyde + NADH => L-homoserine + NAD | cytoplasm | - | HOM6 | -
homoserine kinase | ATP + L-homoserine => ADP + H+ + O-phospho-L-homoserine | cytoplasm | - | THR1 | -
threonine synthase | H2O + O-phospho-L-homoserine => L-threonine + phosphate | cytoplasm | - | THR4 | -
L-threonine deaminase | L-threonine => 2-oxobutanoate + ammonium | cytoplasm | - | CHA1 | -
2-oxobutanoate transporter | 2-oxobutanoate (s_0178) <=> 2-oxobutanoate (s_0179) | cytoplasm | - | - | -
threonine aldolase | L-threonine => acetaldehyde + L-glycine | cytoplasm | - | GLY1 | -
phosphoribosylglycinamidine synthetase | 5-phosphoribosylamine + ATP + L-glycine => 5-phospho-ribosyl-glycineamide + ADP + H+ + phosphate | cytoplasm | - | ADE57 | -
glycine transport | H+ (s_0796) + L-glycine (s_1004) <=> H+ (s_0794) + L-glycine (s_1003) | cytoplasm | - | AGP1 or GAP1 or TAT2 or PUT4 or DIP5 | -
glycine transport | L-glycine (s_1003) <=> L-glycine (s_1005) | cytoplasm | - | - | -
glycine-cleavage complex (lipoylprotein) | H+ + L-glycine + lipoylprotein => CO2 + S(8)-aminomethyldihydrolipoylprotein | cytoplasm | - | GCV3 and GCV1 and LPD1 and GCV2 | -
glycine-cleavage complex (lipoylprotein) | S(8)-aminomethyldihydrolipoylprotein + THF => 5,10-methylenetetrahydrofolate + ammonium + dihydrolipoylprotein | cytoplasm | - | GCV3 and GCV1 and LPD1 and GCV2 | -
glycine-cleavage complex (lipoylprotein) | dihydrolipoylprotein + NAD => H+ + lipoylprotein + NADH | cytoplasm | - | GCV3 and GCV1 and LPD1 and GCV2 | -
thiazole phosphate synthesis (ribose 5-phosphate) | H+ + L-cysteine + L-glycine + O-acetyl-L-homoserine + ribose-5-phosphate => 4-methyl-5-(2-phosphonooxyethyl)thiazole + acetate + ammonium + CO2 + gamma-aminobutyrate + 3 H2O + pyruvate | cytoplasm | - | - | -
thiamine-phosphate diphosphorylase | 4-amino-2-methyl-5-diphosphomethylpyrimidine + 4-methyl-5-(2-phosphonooxyethyl)thiazole + H+ => diphosphate + TMP | cytoplasm | - | THI6 | -
thiamin phosphatase | H2O + TMP => phosphate + thiamine | cytoplasm | - | - | -
thiamine diphosphokinase | ATP + thiamine => AMP + H+ + TDP | cytoplasm | - | THI80 | -
thiamine-diphosphate kinase | ATP + TDP => ADP + TTP | cytoplasm | - | THI80 | -
thiamine diphosphate transport | TDP (s_1475) => TDP (s_1477) | cytoplasm | - | TPC1 | -
thiaminase | H2O + thiamine => 4-amino-5-hydroxymethyl-2-methylpyrimidine + 5-(2-hydroxyethyl)-4-methylthiazole + H+ | cytoplasm | - | - | -
hydroxymethylpyrimidine kinase (ATP) | 4-amino-5-hydroxymethyl-2-methylpyrimidine + ATP => 4-amino-2-methyl-5-phosphomethylpyrimidine + ADP + H+ | cytoplasm | - | THI20 or THI21 or THI22 | -
phosphomethylpyrimidine kinase | 4-amino-2-methyl-5-phosphomethylpyrimidine + ATP => 4-amino-2-methyl-5-diphosphomethylpyrimidine + ADP | cytoplasm | - | THI20 or THI21 or THI22 | -
hydroxyethylthiazole kinase | 5-(2-hydroxyethyl)-4-methylthiazole + ATP => 4-methyl-5-(2-phosphonooxyethyl)thiazole + ADP + H+ | cytoplasm | - | THI6 | -
thiamine-phosphate kinase | ATP + TMP => ADP + TDP | cytoplasm | - | - | -
thiazole phosphate synthesis (xylulose 5-phosphate) | D-xylulose 5-phosphate + H+ + L-cysteine + L-glycine + O-acetyl-L-homoserine => 4-methyl-5-(2-phosphonooxyethyl)thiazole + acetate + ammonium + CO2 + gamma-aminobutyrate + 3 H2O + pyruvate | cytoplasm | - | - | -
L-threonine transport | H+ (s_0796) + L-threonine (s_1046) <=> H+ (s_0794) + L-threonine (s_1045) | cytoplasm | - | TAT1 or AGP1 or BAP3 or GNP1 or GAP1 | -
threonine transport | L-threonine (s_1045) => L-threonine (s_1047) | cytoplasm | - | - | -
L-threonine deaminase | L-threonine => 2-oxobutanoate + ammonium | cytoplasm | - | ILV1 | -
threonyl-tRNA synthetase | ATP + L-threonine + tRNA(Thr), mitchondrial => AMP + diphosphate + Thr-tRNA(Thr) | cytoplasm | - | MST1 | -
homoserine O-trans-acetylase | acetyl-CoA + L-homoserine => CoA + O-acetyl-L-homoserine | cytoplasm | - | MET2 | -
cystathionine gamma-synthase | L-cysteine + O-acetyl-L-homoserine => acetate + H+ + L-cystathionine | cytoplasm | - | STR2 | -
cystathionine g-lyase | H2O + L-cystathionine => 2-oxobutanoate + ammonium + L-cysteine | cytoplasm | - | CYS3 | -
L-cystine transport | H+ (s_0796) + L-cysteine (s_0982) <=> H+ (s_0794) + L-cysteine (s_0981) | cytoplasm | - | BAP2 or TAT1 or AGP1 or BAP3 or GNP1 or GAP1 or TAT2 | -
O-acetylhomoserine (thiol)-lyase | methanethiol + O-acetyl-L-homoserine => acetate + H+ + L-methionine | cytoplasm | - | MET17 | -
O-acetylhomoserine (thiol)-lyase | hydrogen sulfide + O-acetyl-L-homoserine => acetate + H+ + L-homocysteine | cytoplasm | - | MET17 | -
cystathionine beta-synthase | L-homocysteine + L-serine => H2O + L-cystathionine | cytoplasm | - | CYS4 | -
homocysteine S-methyltransferase | L-homocysteine + S-adenosyl-L-methionine => H+ + L-methionine + S-adenosyl-L-homocysteine | cytoplasm | - | MHT1 or SAM4 | -
S-adenosyl-L-homocysteine transport | S-adenosyl-L-homocysteine (s_1413) <=> S-adenosyl-L-homocysteine (s_1415) | cytoplasm | - | - | -
S-adenosyl-L-homocysteine transport, cytoplasm-ER membrane | S-adenosyl-L-homocysteine (s_1413) <=> S-adenosyl-L-homocysteine (s_3183) | cytoplasm | - | - | -
L-homoserine transport | L-homoserine (s_1015) <=> L-homoserine (s_1014) | cytoplasm | - | - | -
homoserine dehydrogenase (NADP) | H+ + L-aspartate 4-semialdehyde + NADPH => L-homoserine + NADP(+) | cytoplasm | - | HOM6 | -
L-aspartate transport | H+ (s_0796) + L-aspartate (s_0974) <=> H+ (s_0794) + L-aspartate (s_0973) | cytoplasm | - | AGP3 or GAP1 or DIP5 | -
L-asparagine transport | H+ (s_0796) + L-asparagine (s_0970) <=> H+ (s_0794) + L-asparagine (s_0969) | cytoplasm | - | AGP1 or GNP1 or GAP1 or DIP5 | -
L-asparagine transport | H+ (s_0802) + L-asparagine (s_0969) => H+ (s_0794) + L-asparagine (s_0972) | cytoplasm | - | AVT1 | -
L-aspartate transport | H+ (s_0802) + L-asparagine (s_0972) => H+ (s_0794) + L-asparagine (s_0969) | cytoplasm | - | AVT3 or AVT4 | -
asparagine transport | L-asparagine (s_0969) => L-asparagine (s_0971) | cytoplasm | - | - | -
asparaginyl-tRNA synthetase, miotchondrial | ATP + L-asparagine + tRNA(Asn), mitchondrial => AMP + Asn-tRNA(Asn) + diphosphate | cytoplasm | - | SLM5 | -
L-glutamate transport | L-glutamate (s_0991) => L-glutamate (s_0993) | cytoplasm | - | AGC1 | -
L-glutamate transport | H+ (s_0796) + L-glutamate (s_0992) <=> H+ (s_0794) + L-glutamate (s_0991) | cytoplasm | - | AGP1 or AGP3 or GAP1 or DIP5 | -
L-glutamate transport | L-glutamate (s_0991) <=> L-glutamate (s_0994) | cytoplasm | - | - | -
NAD synthase | ATP + deamido-NAD(+) + H2O + L-glutamine <=> AMP + diphosphate + H+ + L-glutamate + NAD | cytoplasm | - | QNS1 | -
guanine phosphoribosyltransferase | guanine + PRPP => diphosphate + GMP | cytoplasm | - | HPT1 | -
hypoxanthine phosphoribosyltransferase (Hypoxanthine) | hypoxanthine + PRPP => diphosphate + IMP | cytoplasm | - | HPT1 | -
NAPRtase | H+ + nicotinate + PRPP => diphosphate + nicotinic acid D-ribonucleotide | cytoplasm | - | NPT1 | -
nicotinate-nucleotide adenylyltransferase | ATP + H+ + nicotinic acid D-ribonucleotide => deamido-NAD(+) + diphosphate | cytoplasm | - | NMA2 or NMA1 | -
NAD synthase | ATP + deamido-NAD(+) + H2O + L-glutamine => AMP + diphosphate + H+ + L-glutamate + NAD | cytoplasm | - | QNS1 | -
deamino-NAD+ diffusion | deamido-NAD(+) (s_0591) <=> deamido-NAD(+) (s_0593) | cytoplasm | - | - | -
nicotinate-nucleotide diphosphorylase (carboxylating) | 2 H+ + PRPP + quinolinate => CO2 + diphosphate + nicotinic acid D-ribonucleotide | cytoplasm | - | BNA6 | -
phosphoribosylpyrophosphate amidotransferase | H2O + L-glutamine + PRPP => 5-phosphoribosylamine + diphosphate + L-glutamate | cytoplasm | - | ADE4 | -
xanthine phosphoribosyltransferase | 9H-xanthine + PRPP => diphosphate + xanthosine-5-phosphate | cytoplasm | - | XPT1 | -
5'-nucleotidase (XMP) | H2O + xanthosine-5-phosphate => phosphate + xanthosine | cytoplasm | - | - | -
PRPP transport | PRPP (s_1386) <=> PRPP (s_1387) | cytoplasm | - | - | -
NAPRtase | H+ + nicotinate + PRPP => diphosphate + nicotinic acid D-ribonucleotide | cytoplasm | - | NPT1 | -
nicotinate-nucleotide diphosphorylase (carboxylating) | 2 H+ + PRPP + quinolinate => CO2 + diphosphate + nicotinic acid D-ribonucleotide | cytoplasm | - | BNA6 | -
succinate transport | succinate (s_1459) <=> succinate (s_1458) | cytoplasm | - | - | -
formate transport | fumarate (s_0726) <=> fumarate (s_0725) | cytoplasm | - | - | -
sulfite reductase (NADPH2) | 5 H+ + 3 NADPH + sulphite => 3 H2O + hydrogen sulfide + 3 NADP(+) | cytoplasm | - | MET10 and MET5 | -
cysteine synthase | hydrogen sulfide + O-acetyl-L-serine => acetate + H+ + L-cysteine | cytoplasm | - | MET17 | -
sulfite transport | sulphite (s_1469) => sulphite (s_1470) | cytoplasm | - | SSU1 | -
tryptophan transaminase | 2-oxoglutarate + L-tryptophan => indole-3-pyruvate + L-glutamate | cytoplasm | - | ARO8 | -
2-oxoglutarate transport | 2-oxoglutarate (s_0180) <=> 2-oxoglutarate (s_0183) | cytoplasm | - | - | -
2-oxoglutarate transport | 2-oxoglutarate (s_0181) <=> 2-oxoglutarate (s_0180) | cytoplasm | - | - | -
AKG transporter, peroxisome | 2-oxoglutarate (s_0180) <=> 2-oxoglutarate (s_0184) | cytoplasm | - | - | -
L-lysine transport | H+ (s_0802) + L-lysine (s_1025) => H+ (s_0794) + L-lysine (s_1028) | cytoplasm | - | VBA2 or VBA3 or VBA1 | -
L-lysine transport | H+ (s_0796) + L-lysine (s_1026) <=> H+ (s_0794) + L-lysine (s_1025) | cytoplasm | - | GAP1 or LYP1 | -
lysine transport | L-lysine (s_1025) => L-lysine (s_1027) | cytoplasm | - | - | -
lysyl-tRNA synthetase | ATP + L-lysine + tRNA(Lys), mitchondrial => AMP + diphosphate + Lys-tRNA(Lys) | cytoplasm | - | MSK1 | -
citrate synthase, peroxisomal | acetyl-CoA + H2O + oxaloacetate => citrate + CoA + H+ | cytoplasm | - | CIT2 | -
citrate/isocitrate antiport | citrate (s_0522) + isocitrate (s_0942) <=> citrate (s_0525) + isocitrate (s_0940) | cytoplasm | - | - | -
isocitrate lyase | isocitrate => glyoxylate + succinate | cytoplasm | - | ICL1 | -
malate synthase | acetyl-CoA + glyoxylate + H2O => (S)-malate + CoA + H+ | cytoplasm | - | DAL7 or MLS1 | -
L-malate transport | (S)-malate (s_0067) <=> (S)-malate (s_0066) | cytoplasm | - | - | -
malate/oxaloacetate shuttle | (S)-malate (s_0069) + oxaloacetate (s_1271) <=> (S)-malate (s_0066) + oxaloacetate (s_1274) | cytoplasm | - | - | -
glyoxylate transport | glyoxylate (s_0779) <=> glyoxylate (s_0780) | cytoplasm | - | - | -
glyoxylate transport | glyoxylate (s_0779) <=> glyoxylate (s_0781) | cytoplasm | - | - | -
malate synthase | acetyl-CoA + glyoxylate + H2O => (S)-malate + CoA + H+ | cytoplasm | - | MLS1 | -
cis-aconitate(3-) to isocitrate | cis-aconitate + H2O <=> isocitrate | cytoplasm | - | ACO1 | -
citrate transport | citrate (s_0522) + isocitrate (s_0941) <=> citrate (s_0524) + isocitrate (s_0940) | cytoplasm | - | CTP1 | -
citrate transport | citrate (s_0522) + phosphoenolpyruvate (s_1361) <=> citrate (s_0524) + phosphoenolpyruvate (s_1360) | cytoplasm | - | CTP1 | -
enolase | 2-phospho-D-glyceric acid <=> H2O + phosphoenolpyruvate | cytoplasm | - | ENO1 or ENO2 | -
pyruvate kinase | ADP + H+ + phosphoenolpyruvate => ATP + pyruvate | cytoplasm | - | CDC19 or PYK2 | -
citrate to cis-aconitate(3-), cytoplasmic | citrate <=> cis-aconitate + H2O | cytoplasm | - | ACO1 | -